4 hydroxyphenylacetate catabolism in Ralstonia pickettii 12J
Subsystem of EMBL GEMs Ralstonia pickettii 12J, a genome-scale metabolic model of Ralstonia pickettii 12J. It holds 8 reactions and 8 genes.
The model file names no subsystems; reactions are grouped by the subsystem or pathway that their identifiers have in BiGG, VMH, KEGG or MetaCyc, so a group may be only a fragment of its pathway.

1. 4 hydroxyphenylacetate 3 monooxygenase FADH2, EC 1.14.14.9
   FADH2 + O2 + 4-Hydroxyphenylacetate => FAD + H2O + 3-4-Dihydroxyphenylacetate  (cytosol)
   Genes: WP_012436819.1

2. 3 4 dihydroxyphenylacetate 2 3 dioxygenase, EC 1.13.11.15
   O2 + 3-4-Dihydroxyphenylacetate => H+ + 2-Hydroxy-5-carboxymethylmuconate-Semialdehyde  (cytosol)
   Genes: WP_012435909.1

3. 4 carboxy 2 hydroxymuconate 6 semialdehyde dehydrogenase, EC 1.2.1.60
   H2O + NAD+ + 2-Hydroxy-5-carboxymethylmuconate-Semialdehyde => 2 H+ + NADH + 5-Carboxymethyl-2-hydroxymuconate  (cytosol)
   Genes: WP_012435910.1

4. 5 carboxymethyl 2 hydroxymuconate delta isomerase, EC 5.3.3.10
   5-Carboxymethyl-2-hydroxymuconate => 5-Carboxy-2-oxohept-3-enedioate  (cytosol)
   Genes: WP_012435908.1

5. 5 carboxy 2 oxohept 3 enedioate decarboxylation
   H+ + 5-Carboxy-2-oxohept-3-enedioate => CO2 + 2-Hydroxyhepta-2-4-dienedioate  (cytosol)
   Genes: D7S52_RS03280 [WP_004627818_1] or WP_012435912.1

6. 2hh24dd hydratase
   H2O + 2-Hydroxyhepta-2-4-dienedioate => 4-Hydroxy-2-ketopimelate  (cytosol)
   Genes: WP_012435907.1

7. 4h2kpi Lyase, EC 4.1.2.52
   4-Hydroxy-2-ketopimelate => Pyruvate + Succinic semialdehyde  (cytosol)
   Genes: WP_012435906.1

8. 4 hydroxyphenylacetate 3 monooxygenase nadh, EC 1.14.14.9
   H+ + NADH + O2 + 4-Hydroxyphenylacetate => H2O + NAD+ + 3-4-Dihydroxyphenylacetate  (cytosol)
   Genes: WP_012436819.1